Organism: Rattus norvegicus
Category: Metabolite Pathway / Metabolic
Propagated by homology from SMP0016650

Description
A triglyceride (TG, triacylglycerol, TAG, or triacylglyceride) is an ester derived from glycerol and three fatty acids. Triglycerides are the main constituents of body fat in humans and other animals, as well as vegetable fat. They are also present in the blood to enable the bidirectional transference of adipose fat and blood glucose from the liver, and are a major component of human skin oils (Wikipedia). De novo biosynthesis of triglycerides is also known as the phosphatidic acid pathway, and it is mainly associated with the liver and adipose tissue. All membrane-localized enzymes are coloured dark green in the image. First, dihydroxyacetone phosphate (or glycerone phosphate) from glycolysis is used by the cytosolic enzyme glycerol-3-phosphate dehydrogenase [NAD(+)] to synthesize sn-glycerol 3-phosphate. Second, the mitochondrial outer membrane enzyme glycerol-3-phosphate acyltransferase esterifies an acyl-group to the sn-1 position of sn-glycerol 3-phosphate to form 1-acyl-sn-glycerol 3-phosphate (lysophosphatidic acid or LPA). The next three steps are localized to the endoplasmic reticulum membrane. The enzyme 1-acyl-sn-glycerol-3-phosphate acyltransferase converts LPA into phosphatidic acid (1,2-diacyl-sn-glycerol 3-phosphate) by esterifying an acyl-group to the sn-2 position of the glycerol backbone. Next, magnesium-dependent phosphatidate phosphatase catalyzes the conversion of phosphatidic acid into diacylglycerol. Last, the enzyme diacylglycerol O-acyltransferase synthesizes triacylglycerol from diacylglycerol and a fatty acyl-CoA.

Steps
1. NADH + Dihydroxyacetone phosphate + Hydrogen Ion => NAD + Glycerol 3-phosphate; catalysed by Glycerol-3-phosphate dehydrogenase [NAD(+)], cytoplasmic (Gpd1l)
2. Tetradecanoyl-CoA + Glycerol 3-phosphate => Coenzyme A + LPA(14:0/0:0); catalysed by Glycerol-3-phosphate acyltransferase 2, mitochondrial (Gpat2)
3. Transport: LPA(14:0/0:0) [Mitochondrial Outer Membrane] => LPA(14:0/0:0) [Endoplasmic Reticulum Membrane]
4. LPA(14:0/0:0) + gamma-Linolenoyl-CoA => Coenzyme A + PA(14:0/18:3(6Z,9Z,12Z)); catalysed by 1-acylglycerol-3-phosphate O-acyltransferase 1
5. Water + PA(14:0/18:3(6Z,9Z,12Z)) => DG(14:0/18:3(6Z,9Z,12Z)/0:0) + Phosphate; catalysed by Lipin 2
6. DG(14:0/18:3(6Z,9Z,12Z)/0:0) + Eicosapentaenoyl-CoA => Coenzyme A + TG(14:0/18:3(6Z,9Z,12Z)/20:5(5Z,8Z,11Z,14Z,17Z)); catalysed by Diacylglycerol O-acyltransferase (Dgat1)

Linked pathways
Glycolysis via Dihydroxyacetone phosphate

Proteins
Glycerol-3-phosphate dehydrogenase [NAD(+)] (Gpd1l, D3ZAP9); Glycerol-3-phosphate acyltransferase 2, mitochondrial (Gpat2, D3ZI76); 1-acylglycerol-3-phosphate O-acyltransferase 1; Lipin 2; Diacylglycerol O-acyltransferase 1 (Dgat1, Q9ERM3)

Metabolites
Coenzyme A; DG(14:0/18:3(6Z,9Z,12Z)/0:0); Dihydroxyacetone phosphate; Eicosapentaenoyl-CoA; Glycerol 3-phosphate; Hydrogen Ion; LPA(14:0/0:0); NAD; NADH; PA(14:0/18:3(6Z,9Z,12Z)); Phosphate; TG(14:0/18:3(6Z,9Z,12Z)/20:5(5Z,8Z,11Z,14Z,17Z)); Tetradecanoyl-CoA; Water; gamma-Linolenoyl-CoA

References
PMID 15057822, PMID 22673903

Pathway: De Novo Triacylglycerol Biosynthesis TG(14:0/18:3(6Z,9Z,12Z)/20:5(5Z,8Z,11Z,14Z,17Z)) (SMP0088150, PW089169)